Pathway: Sulfur relay system - Streptococcus suis P1/7 (serotype 2)
KEGG pathway ssi04122
Organism: Streptococcus suis P1/7 (serotype 2) (Prokaryotes > Bacteria > Bacilli > Streptococcus)
The steps and any description are KEGG's general ones. This genome's genes are matched to them by orthology.
Class: Genetic Information Processing > Folding, sorting and degradation

Interactions and regulation (reference wiring, genes placed by orthology):
Key: -> activation, -| inhibition, => induced expression, =| repressed expression, --- binding, -+- dissociation, ..> indirect effect, -/- lost interaction, ... state change.
SSU0725 [iscS]/SSU0919 [iscS] -> thiI

Genes:
SSU0725: putative cysteine desulfhydrase [K04487; EC 2.8.1.7]
SSU0919: putative cysteine desulfurase [K04487; EC 2.8.1.7]
SSU1947: putative tRNA (5-methylaminomethyl-2-thiouridylate)-methyltransferase [K00566; EC 2.8.1.13]
thiI (SSU0726): putative thiamine biosynthesis protein [K03151; EC 2.8.1.4]
